Drug metabolism in Staphylococcus aureus M1142
Subsystem of AGORA2 Staphylococcus aureus M1142, a genome-scale metabolic model of Staphylococcus aureus M1142, version 2.01. It holds 4 reactions and 3 genes.

reaction | equation | compartment | EC | gene rule | PMID
5-aminosalicylic acid acetylation | 5-Aminosalicylic Acid (Mesalamine) [extracellular space] + Acetyl-CoA [cytosol] → N-Acetyl-5-Aminosalicylic Acid [extracellular space] + CoA [cytosol] | several | - | 1169267.3.2118_49.peg | -
Glycerone Phosphate Phosphohydrolase (Fostamatinib) | O2 [extracellular space] + R788 (Fostamatinib) [extracellular space] → CO2 [extracellular space] + H+ [cytosol] + phosphate [cytosol] + R406 [extracellular space] | several | - | 1169267.3.2047.peg | -
Cytidine Deaminase (Gemcitabine) | Gemcitabine + H2O + H+ → 2,2-Difluorodeoxyuridine + Ammonium | cytosol | - | 1169267.3.1017.peg | -
5-aminosalicylic acid acetylation | Acetyl-CoA [cytosol] + Isoniazid [extracellular space] ⇌ N-Acetylisoniazid [extracellular space] + CoA [cytosol] | several | - | 1169267.3.2118_49.peg | -